Organism: Saccharomyces cerevisiae S288C
Source: YMDB

Reactions of these enzymes among the pathway's metabolites
1. PA(10:0/15:1(11Z)) + Hydrogen Ion + Cytidine triphosphate => Pyrophosphate + CDP-DG(10:0/15:1(11Z)); enzyme: Phosphatidate cytidylyltransferase (CDS1), Phosphatidate cytidylyltransferase, mitochondrial (TAM41)
2. CDP-DG(10:0/15:1(11Z)) + Glycerol 3-phosphate => PGP(16:0/16:0) + Hydrogen Ion + Cytidine monophosphate; enzyme: CDP-diacylglycerol--glycerol-3-phosphate 3-phosphatidyltransferase (PGS1)
3. PGP(16:0/16:0) + water => phosphate + PG(16:0/16:0); enzyme: Phosphatidylglycerophosphatase GEP4, mitochondrial (GEP4)
4. PG(16:0/16:0) + CDP-DG(18:1(11Z)/25:1(11Z)) => Cytidine monophosphate + Hydrogen Ion + CL(10:0/15:1(11Z)/18:1(11Z)/25:1(11Z)); enzyme: Cardiolipin synthase (CRD1)
5. CL(10:0/15:1(11Z)/18:1(11Z)/25:1(11Z)) => 1-MLCL(0:0/16:0/16:0/16:0); enzyme: Cld1p (N1P9W4)
6. 2-MLCL(16:0/16:0/16:0/0:0) => CL(10:0/15:1(11Z)/18:1(11Z)/25:1(11Z)); enzyme: Taz1p (N1NWI7)

Proteins
Probable 1-acyl-sn-glycerol-3-phosphate acyltransferase (SLC1, YDL052C, P33333); Glycerol-3-phosphate O-acyltransferase 1 (GPT1, YBL011W, P32784); Glycerol-3-phosphate O-acyltransferase 2 (GPT2, YKR067W, P36148); Lysophospholipid acyltransferase (ALE1, YOR175C, Q08548); CDP-diacylglycerol--glycerol-3-phosphate 3-phosphatidyltransferase (PGS1, YCL004W, P25578); Phosphatidate cytidylyltransferase (CDS1, YBR029C, P38221); Cardiolipin synthase (CRD1, YDL142C, Q07560); Lipase 5 (TGL5, YOR081C, Q12043); Lipase 4 (TGL4, YKR089C, P36165); Phosphatidylglycerophosphatase GEP4, mitochondrial (GEP4, YHR100C, P38812); Taz1p (N1NWI7); Cld1p (N1P9W4); Mitochondrial distribution and morphology protein 35 (MDM35, YKL053C-A, O60200); Mitochondrial distribution and morphology protein 10 (MDM10, YAL010C, P18409); Maintenance of mitochondrial morphology protein 1 (MMM1, YLL006W, P41800); Mitochondrial distribution and morphology protein 34 (MDM34, YGL219C, P53083); Phosphatidate cytidylyltransferase, mitochondrial (TAM41, YGR046W, P53230); Protein UPS1, mitochondrial (UPS1, YLR193C, Q05776); Lysophosphatidic acid:oleoyl-CoA acyltransferase 1 (LOA1, YPR139C, Q06508); Mitochondrial distribution and morphology protein 12 (MDM12, YOL009C, Q92328)

Metabolites
Coenzyme A; Glycerol 3-phosphate; Pyrophosphate; LPA(16:0/0:0); Cytidine triphosphate; Palmityl-CoA; Dihydroxyacetone phosphate; Cytidine monophosphate; NADPH; NADP; hexadec-2-enoyl-CoA; palmitoyl-CoA; hydron; water; phosphate; PA(16:0/16:1(9Z)); CL(10:0/15:1(11Z)/18:1(11Z)/25:1(11Z)); 1-MLCL(0:0/16:0/16:0/16:0); 2-MLCL(16:0/16:0/16:0/0:0); CDP-DG(10:0/15:1(11Z)); CDP-DG(18:1(11Z)/25:1(11Z)); PA(10:0/15:1(11Z)); PGP(16:0/16:0); PG(16:0/16:0); Glycerone phosphate

Pathway: Cardiolipin Biosynthesis CL(10:0/15:1(11Z)/18:1(11Z)/25:1(11Z)) (PW004972)